KBase model GCF_000017585.1: Vitamin B6 metabolism
Organism: Campylobacter hominis ATCC BAA-381
6 reactions and 5 genes.
The model file names no subsystems; reactions are grouped by the subsystem or pathway that their identifiers have in BiGG, VMH, KEGG or MetaCyc, so a group may be only a fragment of its pathway.

1. pyridoxine 5'-phosphate synthase (rxn04070_c0), EC 2.6.99.2
   1-deoxy-D-xylulose5-phosphate + 3-Amino-2-oxopropyl phosphate => 2 H2O + Phosphate + H+ + Pyridoxine phosphate  (cytosol)
   Genes: CHAB381_RS08020

2. D-erythrose 4-phosphate:NAD+ oxidoreductase (rxn01331_c0), EC 1.2.1.72
   H2O + NAD + D-Erythrose4-phosphate => NADH + 2 H+ + 4-Phosphoerythronate  (cytosol)
   Genes: CHAB381_RS03680

3. NAD-dependent threonine 4-phosphate dehydrogenase (rxn03951_c0), EC 1.1.1.262
   NAD + 4-(Phosphonooxy)-threonine <=> NADH + H+ + 2-Amino-3-oxo-4-phosphonooxybutyrate  (cytosol)
   Genes: CHAB381_RS08025

4. O-Phospho-4-hydroxy-L-threonine phospho-lyase (adding water) (rxn03446_c0), EC 4.2.3.1
   H2O + 4-(Phosphonooxy)-threonine => Phosphate + 4-Hydroxy-L-threonine  (cytosol)
   Genes: CHAB381_RS04765

5. O-Phospho-4-hydroxy-L-threonine:2-oxoglutarate aminotransferase (rxn03445_c0), EC 2.6.1.52
   2-Oxoglutarate + 4-(Phosphonooxy)-threonine <=> L-Glutamate + 2-Oxo-3-hydroxy-4-phosphobutanoate  (cytosol)
   Genes: CHAB381_RS06045

6. Pyridoxal 5-phosphate synthase (rxn05144_c0)
   L-Glutamine + Glyceraldehyde3-phosphate + D-Ribulose5-phosphate => 3 H2O + Phosphate + Pyridoxal phosphate + L-Glutamate + H+  (cytosol)

Genes: CHAB381_RS08020, CHAB381_RS03680, CHAB381_RS08025, CHAB381_RS04765, CHAB381_RS06045